Path2Models BMID000000141579: Lysine degradation
Organism: Pseudomonas entomophila (strain L48)
14 reactions and 39 genes.
The model assigns no subsystems; reactions are grouped by the KEGG pathway of their KEGG reaction, so a group may be only a fragment of its pathway. Arrows are two-way because the pipeline did not curate directions.

- H2O + crotonoyl-CoA(4-) ⇌ (S)-3-hydroxybutanoyl-CoA(4-) in the intracellular. (S)-3-Hydroxybutanoyl-CoA hydro-lyase (EC 4.2.1.-, 4.2.1.116, 4.2.1.17, 4.2.1.55), encoded by PSEEN_RS07165 [PSEEN1547] or PSEEN_RS10165 [PSEEN2183] or paaF [PSEEN2791] or PSEEN_RS16395 [PSEEN3545] or fadB [PSEEN3728] or MetaCyc_GJB8_2657_MONOMER or MetaCyc_GJB8_2737_MONOMER or MetaCyc_GJB8_3361_MONOMER. KEGG R03026.
- H(+) + NADH(2-) + acetoacetyl-CoA(4-) ⇌ (S)-3-hydroxybutanoyl-CoA(4-) + NAD(+) in the intracellular. (S)-3-Hydroxybutanoyl-CoA:NAD+ oxidoreductase (EC 1.1.1.157, 1.1.1.211, 1.1.1.35), encoded by fadB [PSEEN3728] or paaH [PSEEN2793] or PSEEN_RS14780 [PSEEN3198] or PSEEN_RS23970 [PSEEN5183]. KEGG R01975.
- 2 H(+) + NADH(2-) + glutarate(2-) ⇌ 5-oxopentanoate + H2O + NAD(+) in the intracellular. glutarate-semialdehyde:NAD+ oxidoreductase (EC 1.2.1.20), encoded by gabD [PSEEN0189]. KEGG R02401.
- H2O + NAD(+) + 4-trimethylammoniobutanal ⇌ 2 H(+) + NADH(2-) + 4-(trimethylammonio)butanoate in the intracellular. 4-Trimethylammoniobutanal:NAD+ 1-oxidoreductase (EC 1.2.1.3, 1.2.1.47), encoded by exaC [PSEEN0634] or PSEEN_RS12005 [PSEEN2586] or PSEEN_RS13685 [PSEEN2956] or amaB [PSEEN5402]. KEGG R03283.
- H(+) + NADH(2-) + crotonoyl-CoA(4-) ⇌ butanoyl-CoA + NAD(+) in the intracellular. Butanoyl-CoA:(acceptor) 2,3-oxidoreductase (EC 1.3.1.44, 1.3.8.1, 1.3.99.2), encoded by PSEEN_RS23125 [PSEEN5004] or PSEEN_RS07415 [PSEEN1594] or PSEEN_RS15450 [PSEEN3343]. KEGG R01171.
- 5-oxopentanoate + L-glutamate ⇌ 2-oxoglutarate + 5-aminopentanoate in the intracellular. 5-Aminopentanoate:2-oxoglutarate aminotransferase (EC 2.6.1.48), encoded by gabT [PSEEN0191]. KEGG R02274.
- CoA + acetoacetyl-CoA(4-) ⇌ 2 acetyl-CoA(4-) in the intracellular. Acetyl-CoA:acetyl-CoA C-acetyltransferase (EC 2.3.1.16, 2.3.1.9), encoded by PSEEN_RS03100 [PSEEN0664] or PSEEN_RS11810 [PSEEN2543] or pcaF [PSEEN2795] or PSEEN_RS14775 [PSEEN3197] or PSEEN_RS16405 [PSEEN3547] or PSEEN_RS21450 [PSEEN4635]. KEGG R00238.
- CoA + N(6)-acetyl-N(6)-hydroxy-L-lysine zwitterion ⇌ acetyl-CoA(4-) + N(6)-hydroxy-L-lysine zwitterion in the intracellular. Acetyl-CoA:N6-hydroxy-L-lysine 6-acetyltransferase (EC 2.3.1.102), encoded by PSEEN_RS08430 [PSEEN1813] or MetaCyc_GJB8_1712_MONOMER. KEGG R03168.
- H2O + N(6)-hydroxy-L-lysine zwitterion + NADP(+) ⇌ dioxygen + NADPH + L-lysinium(1+) in the intracellular. L-lysine,NADPH:oxygen oxidoreductase (6-hydroxylating) (EC 1.14.13.59), encoded by PSEEN_RS04550 [PSEEN0980] or basC [PSEEN2502] or MetaCyc_GJB8_916_MONOMER or MetaCyc_GJB8_2374_MONOMER. KEGG R00448.
- H(+) + L-lysinium(1+) ⇌ CO(2) + cadaverine in the intracellular. L-lysine carboxy-lyase (cadaverine-forming) (EC 4.1.1.18), encoded by MetaCyc_GJB8_3373_MONOMER. KEGG R00462.
- 2 H(+) + 2-oxoadipate(2-) + Enzyme N6-(lipoyl)lysine ⇌ CO(2) + [Dihydrolipoyllysine-residue succinyltransferase] S-glutaryldihydrolipoyllysine in the intracellular. 2-Oxoadipate:lipoamde 2-oxidoreductase(decarboxylating and acceptor-succinylating) (EC 1.2.4.2), encoded by PSEEN_RS16825 [PSEEN3640]. KEGG R01940.
- dihydrolipoylprotein + glutaryl-CoA(5-) ⇌ CoA + [Dihydrolipoyllysine-residue succinyltransferase] S-glutaryldihydrolipoyllysine in the intracellular. Glutaryl-CoA:dihydrolipoamide S-succinyltransferase (EC 2.3.1.61), encoded by odhB [PSEEN3639]. KEGG R02571.
- CO(2) + crotonoyl-CoA(4-) + a reduced electron-transfer flavoprotein ⇌ Electron-transferring flavoprotein + glutaryl-CoA(5-) in the intracellular. Glutaryl-CoA:(acceptor) 2,3-oxidoreductase (decarboxylating) (EC 1.3.8.6, 1.3.99.7), encoded by PSEEN_RS00545 [PSEEN0120]. KEGG R02488.
- 2 H2O + Protein N6,N6,N6-trimethyl-L-lysine ⇌ N(6),N(6),N(6)-trimethyl-L-lysine + 2 protein polypeptide chain in the intracellular. R04313 (EC 3.4.-.-), encoded by PSEEN_RS00470 [PSEEN0100] or PSEEN_RS01815 [PSEEN0393] or PSEEN_RS19065 [PSEEN4130]. KEGG R04313.

Genes: fadB, paaH, PSEEN_RS14780, PSEEN_RS23970, PSEEN_RS07165, PSEEN_RS10165, paaF, PSEEN_RS16395, MetaCyc_GJB8_2657_MONOMER, MetaCyc_GJB8_2737_MONOMER, MetaCyc_GJB8_3361_MONOMER, PSEEN_RS03100, PSEEN_RS11810, pcaF, PSEEN_RS14775, PSEEN_RS16405, PSEEN_RS21450, PSEEN_RS00470, PSEEN_RS01815, PSEEN_RS19065, PSEEN_RS16825, PSEEN_RS00545, gabD, gabT, PSEEN_RS08430, MetaCyc_GJB8_1712_MONOMER, PSEEN_RS04550, basC, MetaCyc_GJB8_916_MONOMER, MetaCyc_GJB8_2374_MONOMER, exaC, PSEEN_RS12005, PSEEN_RS13685, amaB, odhB, PSEEN_RS23125, PSEEN_RS07415, PSEEN_RS15450, MetaCyc_GJB8_3373_MONOMER